Fructose and mannose metabolism in Lactiplantibacillus plantarum AY01
Subsystem of Lactobacillus plantarum AY01 (Tjmoutinho/Lactobacillus), a genome-scale metabolic model of Lactiplantibacillus plantarum AY01. It holds 9 reactions and 11 genes.
The model file names no subsystems; reactions are grouped by the subsystem or pathway that their identifiers have in BiGG, VMH, KEGG or MetaCyc, so a group may be only a fragment of its pathway.

- NAD + Sorbitol 6-phosphate <-> NADH + H+ + D-fructose-6-phosphate in the cytosol. D-sorbitol-6-phosphate:NAD 2-oxidoreductase (EC 1.1.1.140), encoded by 1358413_._3_._peg_._502 or 1358413_._3_._peg_._502.
- ATP + L-Fucose <-> ADP + H+ + L-Fucose 1-phosphate in the cytosol. ATP:6-deoxy-L-galactose 1-phosphotransferase (EC 2.7.1.52), encoded by 1358413_._3_._peg_._2372.
- ATP + D-Fructose <-> ADP + H+ + D-fructose-1-phosphate in the cytosol. ATP:D-fructose 1-phosphotransferase (EC 2.7.1.3), encoded by 1358413_._3_._peg_._361.
- ATP + D-fructose-1-phosphate <-> ADP + H+ + D-fructose-1,6-bisphosphate in the cytosol. ATP:D-fructose-1-phosphate 6-phosphotransferase (EC 2.7.1.56), encoded by 1358413_._3_._peg_._2372 or 1358413_._3_._peg_._243.
- D-fructose-1-phosphate <-> Glycerone-phosphate + D-Glyceraldehyde in the cytosol. D-Fructose 1-phosphate D-glyceraldehyde-3-phosphate-lyase (EC 4.1.2.13), encoded by 1358413_._3_._peg_._2285.
- L-Rhamnulose 1-phosphate <-> Glycerone-phosphate + L-Lactaldehyde in the cytosol. L-Rhamnulose-1-phosphate lactaldehyde-lyase (EC 4.1.2.19), encoded by 1358413_._3_._peg_._71 or (1358413_._3_._peg_._3164 or 1358413_._3_._peg_._7).
- ATP + D-Glyceraldehyde <-> ADP + H+ + Glyceraldehyde3-phosphate in the cytosol. ATP:D-glyceraldehyde 3-phosphotransferase (EC 2.7.1.28), encoded by 1358413_._3_._peg_._957.
- L-Rhamnose <-> L-Rhamnulose in the cytosol. L-Rhamnose ketol-isomerase (EC 5.3.1.14), encoded by 1358413_._3_._peg_._70 or 1358413_._3_._peg_._70.
- ATP + L-Rhamnulose <-> ADP + H+ + L-Rhamnulose 1-phosphate in the cytosol. ATP:L-rhamnulose 1-phosphotransferase (EC 2.7.1.5), encoded by 1358413_._3_._peg_._68.

Genes: 1358413_._3_._peg_._957, 1358413_._3_._peg_._2372, 1358413_._3_._peg_._243, 1358413_._3_._peg_._68, 1358413_._3_._peg_._502, 1358413_._3_._peg_._361, 1358413_._3_._peg_._2285, 1358413_._3_._peg_._70, 1358413_._3_._peg_._71, 1358413_._3_._peg_._3164, 1358413_._3_._peg_._7